One subsystem of 374_genome (pavan-kumar-s/community_modelling), a genome-scale metabolic model of an organism or community that the file does not name: 17 reactions and 2 genes.

1. Ethanol:NAD+ oxidoreductase, EC 1.1.1.1
   NAD + Ethanol <=> H+ + NADH + Acetaldehyde  (cytosol)
   Genes: NODE_1_530191_531333 or NODE_2_490774_489746

2. Glycerol:NAD+ oxidoreductase, EC 1.1.1.1
   NAD + Glycerol <=> H+ + NADH + D-Glyceraldehyde  (cytosol)
   Genes: NODE_1_530191_531333 or NODE_2_490774_489746

3. Retinol:NAD+ oxidoreductase, EC 1.1.1.1
   NAD + Retinol <=> H+ + NADH + Retinal  (cytosol)
   Genes: NODE_1_530191_531333 or NODE_2_490774_489746

4. Propane-1,3-diol:NAD+ 1-oxidoreductase, EC 1.1.1.1
   H+ + NADH + Propanal <=> NAD + Optal  (cytosol)
   Genes: NODE_1_530191_531333 or NODE_2_490774_489746

5. Phenylethylalcohol:NAD+ oxidoreductase, EC 1.1.1.1
   NAD + 2-phenylethanol <=> H+ + NADH + alpha-Tolualdehyde  (cytosol)
   Genes: NODE_1_530191_531333 or NODE_2_490774_489746

6. 4-Hydroxyphenylethanol:NAD+ oxidoreductase, EC 1.1.1.1
   NAD + Tyrosol <=> H+ + NADH + 4-Hydroxyphenylacetaldehyde  (cytosol)
   Genes: NODE_1_530191_531333 or NODE_2_490774_489746

7. rxn03282, EC 1.1.1.1
   NAD + 5beta-Cholestane-3alpha,7alpha,26-triol <=> H+ + NADH + 3alpha,7alpha-Dihydroxy-5beta-cholestan-26-al  (cytosol)
   Genes: NODE_1_530191_531333 or NODE_2_490774_489746

8. 3,4-Dihydroxyphenylethyleneglycol:NAD+ oxidoreductase, EC 1.1.1.1
   NAD + 3,4-Dihydroxyphenylethyleneglycol <=> H+ + NADH + 3,4-Dihydroxymandelaldehyde  (cytosol)
   Genes: NODE_1_530191_531333 or NODE_2_490774_489746

9. 3-Methylbutanol:NAD(P) oxidoreductase, EC 1.1.1.1
   NAD + Isoamyl alcohol <=> H+ + NADH + 3-Methylbutanal  (cytosol)
   Genes: NODE_1_530191_531333 or NODE_2_490774_489746

10. 1-hydroxymethylnaphthalene:NAD+ oxidoreductase, EC 1.1.1.1
   NAD + 1-Naphthalenemethanol <=> H+ + NADH + 1-Naphthaldehyde  (cytosol)
   Genes: NODE_1_530191_531333 or NODE_2_490774_489746

11. (2-naphthyl)methanol:NAD+ oxidoreductase, EC 1.1.1.1
   NAD + (2-Naphthyl)methanol <=> H+ + NADH + 2-Naphthaldehyde  (cytosol)
   Genes: NODE_1_530191_531333 or NODE_2_490774_489746

12. Trichloroethanol:NAD+ oxidoreductase, EC 1.1.1.1
   H+ + NADH + Chloral hydrate => H2O + NAD + Trichloroethanol  (cytosol)
   Genes: NODE_1_530191_531333 or NODE_2_490774_489746

13. alcophosphamide:NAD+ oxidoreductase, EC 1.1.1.1
   H+ + NADH + Aldophosphamide <=> NAD + Alcophosphamide  (cytosol)
   Genes: NODE_1_530191_531333 or NODE_2_490774_489746

14. 2-phenyl-1,3-propanediol monocarbamate:NAD+ oxidoreductase, EC 1.1.1.1
   NAD + 2-Phenyl-1,3-propanediol monocarbamate <=> H+ + NADH + 3-Carbamoyl-2-phenylpropionaldehyde  (cytosol)
   Genes: NODE_1_530191_531333 or NODE_2_490774_489746

15. 4-hydroxy-5-phenyltetrahydro-1,3-oxazin-2-one:NAD+ oxidoreductase, EC 1.1.1.1
   NAD + 4-Hydroxy-5-phenyltetrahydro-1,3-oxazin-2-one <=> H+ + NADH + 5-Phenyl-1,3-oxazinane-2,4-dione  (cytosol)
   Genes: NODE_1_530191_531333 or NODE_2_490774_489746

16. trans-3-Chloro-2-propene-1-ol:NAD+ oxidoreductase, EC 1.1.1.1
   NAD + trans-3-Chloro-2-propene-1-ol <=> H+ + NADH + 3-Chloroallyl aldehyde  (cytosol)
   Genes: NODE_1_530191_531333 or NODE_2_490774_489746

17. cis-3-Chloro-2-propene-1-ol:NAD+ oxidoreductase, EC 1.1.1.1
   NAD + cis-3-Chloro-2-propene-1-ol <=> H+ + NADH + cis-3-Chloroallyl aldehyde  (cytosol)
   Genes: NODE_1_530191_531333 or NODE_2_490774_489746

Subsystem: pyruvate fermentation to isobutanol (engineered)